Pathway: Glycerophospholipid metabolism - Gordonia sp. SMJS1
KEGG pathway gos00564
Organism: Gordonia sp. SMJS1 (Prokaryotes > Bacteria > Actinomycetota > Gordonia)
The steps and any description are KEGG's general ones. This genome's genes are matched to them by orthology.
Only part of this genome's gene assignments is listed here.
Class: Metabolism > Lipid metabolism

Reactions:
- Ethanolamine <=> Acetaldehyde. Ethanolamine <=> Acetaldehyde + Ammonia (R00749, EC 4.3.1.7). Catalysed by ethanolamine ammonia-lyase small subunit: eutC (QAD21_14605).
- CDP-diacylglycerol => Phosphatidylglycerophosphate. CDP-diacylglycerol + sn-Glycerol 3-phosphate <=> CMP + Phosphatidylglycerophosphate (R01801, EC 2.7.8.5). Catalysed by CDP-diacylglycerol---glycerol-3-phosphate 3-phosphatidyltransferase: pgsA (QAD21_10550).
